Lactobacillus rhamnosus strain Lrh39 (Tjmoutinho/Lactobacillus): Glycolysis / Gluconeogenesis
Organism: Lacticaseibacillus rhamnosus
23 reactions and 38 genes.
The model file names no subsystems; reactions are grouped by the subsystem or pathway that their identifiers have in BiGG, VMH, KEGG or MetaCyc, so a group may be only a fragment of its pathway.

1. ATP:oxaloacetate carboxy-lyase (transphosphorylating;phosphoenolpyruvate-forming) (rxn00247_c), EC 4.1.1.49
   ATP + Oxaloacetate → ADP + CO2 + Phosphoenolpyruvate  (cytosol)
   Genes: 47715_._278_._peg_._2730

2. ITP:oxaloacetate carboxy-lyase (adding ITP; phosphoenolpyruvate-forming) (rxn00519_c), EC 4.1.1.32
   Oxaloacetate + ITP ⇌ CO2 + Phosphoenolpyruvate + IDP  (cytosol)
   Genes: 47715_._278_._peg_._853

3. ATP:pyruvate 2-O-phosphotransferase (rxn00148_c), EC 2.7.1.40
   ATP + Pyruvate ⇌ ADP + Phosphoenolpyruvate + H+  (cytosol)
   Genes: 47715_._278_._peg_._1321

4. 2-phospho-D-glycerate hydro-lyase (phosphoenolpyruvate-forming) (rxn00459_c), EC 4.2.1.11
   2-Phospho-D-glycerate ⇌ H2O + Phosphoenolpyruvate  (cytosol)
   Genes: 47715_._278_._peg_._929

5. Salicin 6-phosphate glucohydrolase (rxn03482_c), EC 3.2.1.86
   H2O + Salicin-6P → beta-D-Glucose 6-phosphate + Saligenin  (cytosol)
   Genes: (47715_._278_._peg_._1066 or 47715_._278_._peg_._1619 or 47715_._278_._peg_._1811 or 47715_._278_._peg_._2963 or 47715_._278_._peg_._2964 or 47715_._278_._peg_._602) or (47715_._278_._peg_._1066 or 47715_._278_._peg_._1619 or 47715_._278_._peg_._1811 or 47715_._278_._peg_._2963 or 47715_._278_._peg_._2964 or 47715_._278_._peg_._602)

6. beta-D-Glucose 6-phosphate ketol-isomerase (rxn02380_c), EC 5.3.1.9
   beta-D-Glucose 6-phosphate ⇌ D-fructose-6-phosphate  (cytosol)
   Genes: 47715_._278_._peg_._1089 or 47715_._278_._peg_._334

7. ATP:beta-D-glucose 6-phosphotransferase (rxn01169_c), EC 2.7.1.1, 2.7.1.2
   ATP + beta-D-Glucose ⇌ ADP + H+ + beta-D-Glucose 6-phosphate  (cytosol)
   Genes: 47715_._278_._peg_._885

8. alpha-D-Glucose 6-phosphate ketol-isomerase (rxn01977_c), EC 5.1.3.15, 5.3.1.9
   D-glucose-6-phosphate ⇌ beta-D-Glucose 6-phosphate  (cytosol)
   Genes: 47715_._278_._peg_._1089 or 47715_._278_._peg_._334

9. D-Glyceraldehyde-3-phosphate:NAD+ oxidoreductase(phosphorylating) (rxn00781_c), EC 1.2.1.12, 1.2.1.59
   NAD + Phosphate + Glyceraldehyde3-phosphate ⇌ NADH + H+ + 1,3-Bisphospho-D-glycerate  (cytosol)
   Genes: 47715_._278_._peg_._932

10. ATP:3-phospho-D-glycerate 1-phosphotransferase (rxn01100_c), EC 2.7.2.3
   ATP + 3-Phosphoglycerate ⇌ ADP + 1,3-Bisphospho-D-glycerate  (cytosol)
   Genes: 47715_._278_._peg_._931

11. 3-phospho-D-glycerate 1,2-phosphomutase (rxn01216_c), EC 5.4.2.1, 5.4.2.4
   H+ + 1,3-Bisphospho-D-glycerate ⇌ DPG  (cytosol)
   Genes: 47715_._278_._peg_._946

12. GTP:oxaloacetate carboxy-lyase (adding GTP;phosphoenolpyruvate-forming) (rxn00305_c), EC 4.1.1.32
   Oxaloacetate + GTP → CO2 + GDP + Phosphoenolpyruvate  (cytosol)
   Genes: 47715_._278_._peg_._853

13. (S)-Lactate:NAD+ oxidoreductase (rxn00499_c), EC 1.1.1.27
   NAD + L-Lactate ⇌ NADH + Pyruvate + H+  (cytosol)
   Genes: (47715_._278_._peg_._1247 or 47715_._278_._peg_._1705 or 47715_._278_._peg_._1946 or 47715_._278_._peg_._2655) or (47715_._278_._peg_._1247 or 47715_._278_._peg_._1705 or 47715_._278_._peg_._1946 or 47715_._278_._peg_._2655)

14. pyruvate:thiamin diphosphate acetaldehydetransferase (decarboxylating) (rxn00011_c), EC 1.2.4.1, 2.2.1.6, 4.1.1.1
   Pyruvate + TPP + H+ → CO2 + 2-Hydroxyethyl-ThPP  (cytosol)
   Genes: 47715_._278_._peg_._101 or ((47715_._278_._peg_._1240 or 47715_._278_._peg_._1241 or 47715_._278_._peg_._1242) and 47715_._278_._peg_._1239)

15. 2-(alpha-Hydroxyethyl)thiamine diphosphate:lipoamide (rxn02342_c), EC 1.2.4.1
   Lipoamide + 2-Hydroxyethyl-ThPP ⇌ TPP + S-Acetyldihydrolipoamide  (cytosol)
   Genes: (47715_._278_._peg_._1240 or 47715_._278_._peg_._1241 or 47715_._278_._peg_._1242) and 47715_._278_._peg_._1239

16. acetyl-CoA:enzyme N6-(dihydrolipoyl)lysine S-acetyltransferase (rxn01871_c), EC 2.3.1.12
   Acetyl-CoA + Dihydrolipoamide ⇌ CoA + S-Acetyldihydrolipoamide  (cytosol)
   Genes: 47715_._278_._peg_._1243 or 47715_._278_._peg_._1244

17. D-glyceraldehyde-3-phosphate aldose-ketose-isomerase (rxn00747_c), EC 5.3.1.1
   Glyceraldehyde3-phosphate ⇌ Glycerone-phosphate  (cytosol)
   Genes: 47715_._278_._peg_._1893 or 47715_._278_._peg_._930

18. D-Glucose-1-phosphate:D-glucose-1-phosphate 6-phosphotransferase (rxn00705_c), EC 2.7.1.41
   2 H+ + 2 Glucose-1-phosphate ⇌ D-Glucose + alpha-D-glucose-1,6-biphosphate  (cytosol)
   Genes: 47715_._278_._peg_._1769 or 47715_._278_._peg_._1776

19. D-glucose 1-epimerase (rxn01171_c), EC 5.1.3.3
   D-Glucose ⇌ beta-D-Glucose  (cytosol)
   Genes: 47715_._278_._peg_._2603 or 47715_._278_._peg_._2699

20. Arbutin 6-phosphate glucohydrolase (rxn03481_c), EC 3.2.1.86
   H2O + Arbutin-6P → Quinol + beta-D-Glucose 6-phosphate  (cytosol)
   Genes: (47715_._278_._peg_._1066 or 47715_._278_._peg_._1619 or 47715_._278_._peg_._1811 or 47715_._278_._peg_._2963 or 47715_._278_._peg_._2964 or 47715_._278_._peg_._602) or (47715_._278_._peg_._1066 or 47715_._278_._peg_._1619 or 47715_._278_._peg_._1811 or 47715_._278_._peg_._2963 or 47715_._278_._peg_._2964 or 47715_._278_._peg_._602)

21. 2-Phospho-D-glycerate 2,3-phosphomutase (rxn01106_c), EC 5.4.2.1, 5.4.2.11, 5.4.2.12
   2-Phospho-D-glycerate ⇌ 3-Phosphoglycerate  (cytosol)
   Genes: 47715_._278_._peg_._3124 or 47715_._278_._peg_._771

22. Ethanol:NAD+ oxidoreductase (rxn00543_c), EC 1.1.1.1, 1.1.1.71
   NAD + Ethanol ⇌ NADH + H+ + Acetaldehyde  (cytosol)
   Genes: (47715_._278_._peg_._1554 or 47715_._278_._peg_._2498) or (47715_._278_._peg_._1554 or 47715_._278_._peg_._2498)

23. alpha-D-Glucose 1-phosphate 1,6-phosphomutase (rxn00704_c), EC 5.4.2.2, 5.4.2.5
   Glucose-1-phosphate ⇌ D-glucose-6-phosphate  (cytosol)
   Genes: 47715_._278_._peg_._918

Genes: 47715_._278_._peg_._2730, 47715_._278_._peg_._1240, 47715_._278_._peg_._1241, 47715_._278_._peg_._1242, 47715_._278_._peg_._1239, 47715_._278_._peg_._853, 47715_._278_._peg_._1321, 47715_._278_._peg_._1066, 47715_._278_._peg_._1619, 47715_._278_._peg_._1811, 47715_._278_._peg_._2963, 47715_._278_._peg_._2964, 47715_._278_._peg_._602, 47715_._278_._peg_._932, 47715_._278_._peg_._1089, 47715_._278_._peg_._334, 47715_._278_._peg_._1247, 47715_._278_._peg_._1705, 47715_._278_._peg_._1946, 47715_._278_._peg_._2655, 47715_._278_._peg_._1893, 47715_._278_._peg_._930, 47715_._278_._peg_._1243, 47715_._278_._peg_._1244, 47715_._278_._peg_._885, 47715_._278_._peg_._1769, 47715_._278_._peg_._1776, 47715_._278_._peg_._931, 47715_._278_._peg_._3124, 47715_._278_._peg_._771, 47715_._278_._peg_._1554, 47715_._278_._peg_._2498, 47715_._278_._peg_._101, 47715_._278_._peg_._929, 47715_._278_._peg_._946, 47715_._278_._peg_._918, 47715_._278_._peg_._2603, 47715_._278_._peg_._2699